Other glycan degradation - Paenarthrobacter sp. YJN-5
KEGG pathway payj00511
Organism: Paenarthrobacter sp. YJN-5 (Prokaryotes > Bacteria > Actinomycetota > Paenarthrobacter)
Derived from the reference map by orthology, which does not show that the pathway is active here.
Only part of this genome's gene assignments is listed here.
Class: Metabolism > Glycan biosynthesis and metabolism

## Genes
  HMI59_16580: alpha-mannosidase [K01191; EC 3.2.1.24]
